One subsystem of Path2Models BMID000000141123, a genome-scale metabolic model of Geobacillus sp. (strain C56-T3): 44 reactions and 96 genes.
The model assigns no subsystems; reactions are grouped by the KEGG pathway of their KEGG reaction, so a group may be only a fragment of its pathway. Arrows are two-way because the pipeline did not curate directions.

- CoA + acetoacetyl-CoA(4-) <-> 2 acetyl-CoA(4-) in the intracellular. Acetyl-CoA:acetyl-CoA C-acetyltransferase (EC 2.3.1.16, 2.3.1.9), encoded by GC56T3_1853 or GC56T3_2069 or GC56T3_3381.
- dihydrolipoylprotein + acetyl-CoA(4-) <-> CoA + [Dihydrolipoyllysine-residue acetyltransferase] S-acetyldihydrolipoyllysine in the intracellular. acetyl-CoA:enzyme N6-(dihydrolipoyl)lysine S-acetyltransferase (EC 2.3.1.12), encoded by GC56T3_2513 or GC56T3_2833 or GC56T3_3236 or GC56T3_1111 or GC56T3_2512 or GC56T3_2514 or GC56T3_2515 or GC56T3_2834 or GC56T3_2835 or GC56T3_3234 or GC56T3_3235.
- H(+) + [Dihydrolipoyllysine-residue acetyltransferase] S-acetyldihydrolipoyllysine + Thiamine diphosphate <-> 2-Hydroxyethyl-ThPP + Enzyme N6-(lipoyl)lysine in the intracellular. R03270 (EC 1.2.4.1), encoded by GC56T3_2514 or GC56T3_2515 or GC56T3_2834 or GC56T3_2835 or GC56T3_3234 or GC56T3_3235 or GC56T3_1111 or GC56T3_2512 or GC56T3_2513 or GC56T3_2833 or GC56T3_3236.
- H(+) + H(+) + pyruvate + Thiamine diphosphate <-> CO(2) + 2-Hydroxyethyl-ThPP in the intracellular. pyruvate:thiamin diphosphate acetaldehydetransferase (decarboxylating) (EC 1.2.4.1, 2.2.1.6, 4.1.1.1), encoded by GC56T3_2514 or GC56T3_2515 or GC56T3_2834 or GC56T3_2835 or GC56T3_3234 or GC56T3_3235 or GC56T3_0426 or GC56T3_0829 or GC56T3_0830 or GC56T3_1463 or GC56T3_1111 or GC56T3_2512 or GC56T3_2513 or GC56T3_2833 or GC56T3_3236 or MetaCyc_GI2V_2606_MONOMER or MetaCyc_GI2V_2927_MONOMER.
- CO(2) + ADP + phosphoenolpyruvate <-> ATP + oxaloacetate in the intracellular. ATP:oxaloacetate carboxy-lyase (transphosphorylating;phosphoenolpyruvate-forming) (EC 4.1.1.49), encoded by GC56T3_0643 or MetaCyc_GI2V_712_MONOMER.
- H(+) + NADH(2-) + oxaloacetate <-> NAD(+) + (S)-malate in the intracellular. (S)-malate:NAD+ oxidoreductase (EC 1.1.1.299, 1.1.1.37, 1.1.1.38), encoded by GC56T3_0759 or MetaCyc_GI2V_2235_MONOMER.
- H2O + fumarate(2-) <-> (S)-malate in the intracellular. (S)-malate hydro-lyase (fumarate-forming) (EC 4.2.1.2), encoded by GC56T3_0293 or GC56T3_3042 or MetaCyc_GI2V_342_MONOMER.
- NAD(+) + (S)-malate <-> NADH(2-) + CO(2) + pyruvate in the intracellular. (S)-malate:NAD+ oxidoreductase (decarboxylating) (EC 1.1.1.38, 1.1.1.39, 1.1.1.40, 4.1.1.3), encoded by GC56T3_1976 or GC56T3_2108 or MetaCyc_GI2V_2198_MONOMER.
- H(+) + CO(2) + reduced ferredoxin + acetyl-CoA(4-) <-> CoA + oxidized ferredoxin + pyruvate in the intracellular. pyruvate:ferredoxin 2-oxidoreductase (CoA-acetylating) (EC 1.2.7.-, 1.2.7.1), encoded by GC56T3_1111 or GC56T3_2512 or GC56T3_2513 or GC56T3_2514 or GC56T3_2515 or GC56T3_2833 or GC56T3_2834 or GC56T3_2835 or GC56T3_3234 or GC56T3_3235 or GC56T3_3236 or MetaCyc_GI2V_2340_MONOMER.
- H(+) + NADH(2-) + pyruvate <-> (S)-lactate + NAD(+) in the intracellular. (S)-Lactate:NAD+ oxidoreductase (EC 1.1.1.27), encoded by GC56T3_2991 or MetaCyc_GI2V_3107_MONOMER or MetaCyc_GI2V_828_MONOMER.
- 2 H(+) + pyruvate + 2 ferrocytochrome c <-> (S)-lactate + 2 ferricytochrome c in the intracellular. (S)-Lactate:ferricytochrome-c 2-oxidoreductase (EC 1.1.2.3), encoded by GC56T3_2991.
- 2 H(+) + pyruvate + 2 ferrocytochrome c <-> 2 ferricytochrome c + (R)-lactate in the intracellular. (R)-Lactate:ferricytochrome-c 2-oxidoreductase (EC 1.1.2.4), encoded by GC56T3_3233.
- H(+) + (R)-lactate + glutathione <-> (R)-S-lactoylglutathionate(1-) + H2O in the intracellular. (R)-S-Lactoylglutathione hydrolase (EC 3.1.2.6), encoded by GC56T3_1429.
- methylglyoxal + glutathione <-> (R)-S-lactoylglutathionate(1-) in the intracellular. (R)-S-Lactoylglutathione methylglyoxal-lyase (isomerizing) (EC 4.4.1.5), encoded by GC56T3_2182.
- H(+) + NADH(2-) + pyruvate <-> (R)-lactate + NAD(+) in the intracellular. (R)-Lactate:NAD+ oxidoreductase (EC 1.1.1.28), encoded by MetaCyc_GI2V_1637_MONOMER.
- H2O + acetaldehyde + NAD(+) <-> 2 H(+) + NADH(2-) + acetate in the intracellular. Acetaldehyde:NAD+ oxidoreductase (EC 1.17.1.4, 1.2.1.18, 1.2.1.19, 1.2.1.21, 1.2.1.22, 1.2.1.24, 1.2.1.28, 1.2.1.3, 1.2.1.31, 1.2.1.32, 1.2.1.36, 1.2.1.39, 1.2.1.41, 1.2.1.46, 1.2.1.47, 1.2.1.48, 1.2.1.5, 1.2.1.69, 1.2.1.8, 1.5.1.12), encoded by GC56T3_0175 or GC56T3_0427 or GC56T3_1548 or GC56T3_2046 or GC56T3_2131 or GC56T3_2813 or GC56T3_3211 or MetaCyc_GI2V_210_MONOMER or MetaCyc_GI2V_477_MONOMER or MetaCyc_GI2V_789_MONOMER or MetaCyc_GI2V_1568_MONOMER or MetaCyc_GI2V_1587_MONOMER or MetaCyc_GI2V_1625_MONOMER or MetaCyc_GI2V_1682_MONOMER or MetaCyc_GI2V_1688_MONOMER or MetaCyc_GI2V_2136_MONOMER or MetaCyc_GI2V_2221_MONOMER or MetaCyc_GI2V_2905_MONOMER or MetaCyc_GI2V_3329_MONOMER.
- acetyl phosphate(2-) + ADP <-> acetate + ATP in the intracellular. ATP:acetate phosphotransferase (EC 2.7.2.1, 2.7.2.15), encoded by GC56T3_0707 or MetaCyc_GI2V_776_MONOMER.
- H(+) + acetate + ATP <-> diphosphate(3-) + acetyl AMP in the intracellular. ATP:acetate adenylyltransferase (EC 6.2.1.1), encoded by GC56T3_0687 or GC56T3_0699 or GC56T3_0733.
- H(+) + AMP + acetyl-CoA(4-) <-> CoA + acetyl AMP in the intracellular. acetyl adenylate:CoA acetyltransferase (EC 6.2.1.1), encoded by GC56T3_0687 or GC56T3_0699 or GC56T3_0733.
- acetyl phosphate(2-) + phosphate <-> diphosphate(3-) + acetate in the intracellular. diphosphate:acetate phosphotransferase (EC 2.7.2.12), encoded by GC56T3_0707.
- H2O + NADP(+) + acetaldehyde <-> 2 H(+) + acetate + NADPH in the intracellular. Acetaldehyde:NADP+ oxidoreductase (EC 1.2.1.3, 1.2.1.4, 1.2.1.5), encoded by GC56T3_0175 or GC56T3_0427 or GC56T3_1548 or GC56T3_2046 or GC56T3_2131 or GC56T3_2813 or GC56T3_3211.
- H2O + acetyl phosphate(2-) <-> H(+) + acetate + phosphate in the intracellular. Acetyl phosphate phosphohydrolase (EC 3.6.1.7), encoded by GC56T3_3060.
- CoA + acetate + ATP <-> acetyl-CoA(4-) + ADP + phosphate in the intracellular. Acetate:CoA ligase (ADP-forming) (EC 6.2.1.13), encoded by GC56T3_0687 or GC56T3_0699 or GC56T3_0733.
- H2O + acetyl-CoA(4-) + 3-methyl-2-oxobutanoate <-> H(+) + CoA + (2S)-2-isopropylmalate(2-) in the intracellular. acetyl-CoA:3-methyl-2-oxobutanoate C-acetyltransferase (thioester-hydrolysing, carboxymethyl-forming) (EC 2.3.3.13, 4.1.3.12), encoded by GC56T3_0833 or MetaCyc_GI2V_902_MONOMER.
- H(+) + NADH(2-) + acetyl-CoA(4-) <-> CoA + acetaldehyde + NAD(+) in the intracellular. acetaldehyde:NAD+ oxidoreductase (CoA-acetylating) (EC 1.2.1.10), encoded by GC56T3_2056 or MetaCyc_GI2V_210_MONOMER or MetaCyc_GI2V_477_MONOMER or MetaCyc_GI2V_789_MONOMER or MetaCyc_GI2V_1568_MONOMER or MetaCyc_GI2V_1587_MONOMER or MetaCyc_GI2V_1625_MONOMER or MetaCyc_GI2V_1682_MONOMER or MetaCyc_GI2V_1688_MONOMER or MetaCyc_GI2V_2136_MONOMER or MetaCyc_GI2V_2221_MONOMER or MetaCyc_GI2V_2905_MONOMER or MetaCyc_GI2V_3329_MONOMER or MetaCyc_GI2V_2146_MONOMER.
- H(+) + NADH(2-) + Enzyme N6-(lipoyl)lysine <-> dihydrolipoylprotein + NAD(+) in the intracellular. enzyme N6-(dihydrolipoyl)lysine:NAD+ oxidoreductase (EC 1.8.1.4), encoded by GC56T3_1111 or GC56T3_2512 or GC56T3_2249 or GC56T3_2250 or GC56T3_2548 or GC56T3_2549 or GC56T3_1112 or GC56T3_1113 or GC56T3_1114 or GC56T3_2513 or GC56T3_2514 or GC56T3_2515 or GC56T3_2833 or GC56T3_2834 or GC56T3_2835 or GC56T3_3234 or GC56T3_3235 or GC56T3_3236.
- H2O + (S)-lactaldehyde + NAD(+) <-> 2 H(+) + NADH(2-) + (S)-lactate in the intracellular. (S)-lactaldehyde:NAD+ oxidoreductase (EC 1.2.1.-, 1.2.1.21, 1.2.1.22), no gene assigned.
- pyruvate + (S)-malate <-> (S)-lactate + oxaloacetate in the intracellular. (S)-Lactate:oxaloacetate oxidoreductase (EC 1.1.99.7), encoded by GC56T3_2991.
- pyruvate + ATP + bicarbonate <-> H(+) + oxaloacetate + ADP + phosphate in the intracellular. Pyruvate:carbon-dioxide ligase (ADP-forming) (EC 6.4.1.1), encoded by GC56T3_2494 or MetaCyc_GI2V_2585_MONOMER.
- H(+) + FAD + (S)-malate <-> H(+) + FADH2 + oxaloacetate in the intracellular. (S)-Malate:(acceptor) oxidoreductase (EC 1.1.5.4, 1.1.99.16), encoded by GC56T3_2145.
- H(+) + oxaloacetate + phosphate <-> CO(2) + H2O + phosphoenolpyruvate in the intracellular. phosphate:oxaloacetate carboxy-lyase (adding phosphate;phosphoenolpyruvate-forming) (EC 4.1.1.31), encoded by GC56T3_0643.
- H(+) + oxaloacetate + GTP <-> CO(2) + GDP(2-) + phosphoenolpyruvate in the intracellular. GTP:oxaloacetate carboxy-lyase (adding GTP;phosphoenolpyruvate-forming) (EC 4.1.1.32), encoded by GC56T3_0643.
- H(+) + CO(2) + phosphoenolpyruvate + IDP <-> ITP(3-) + oxaloacetate in the intracellular. ITP:oxaloacetate carboxy-lyase (adding ITP; phosphoenolpyruvate-forming) (EC 4.1.1.32, 4.1.1.49), encoded by GC56T3_0643.
- H(+) + oxaloacetate <-> CO(2) + pyruvate in the intracellular. oxaloacetate carboxy-lyase (pyruvate-forming) (EC 1.1.1.38, 1.1.1.40, 4.1.1.-, 4.1.1.3), encoded by GC56T3_2494.
- CO(2) + pyruvate + NADPH <-> NADP(+) + (S)-malate in the intracellular. (S)-Malate:NADP+ oxidoreductase(oxaloacetate-decarboxylating) (EC 1.1.1.38, 1.1.1.39, 1.1.1.40, 4.1.1.3), encoded by MetaCyc_GI2V_2198_MONOMER.
- H2O + acetyl-CoA(4-) + glyoxylate <-> H(+) + CoA + (S)-malate in the intracellular. acetyl-CoA:glyoxylate C-acetyltransferase (thioester-hydrolysing, carboxymethyl-forming) (EC 2.3.3.9, 4.1.3.2), encoded by GC56T3_1977 or MetaCyc_GI2V_2067_MONOMER.
- H(+) + oxaloacetate + NADPH <-> NADP(+) + (S)-malate in the intracellular. (S)-malate:NADP+ oxidoreductase (EC 1.1.1.299, 1.1.1.82), encoded by GC56T3_0759.
- pyruvate + ATP <-> H(+) + ADP + phosphoenolpyruvate in the intracellular. ATP:pyruvate 2-O-phosphotransferase (EC 2.7.1.40), encoded by GC56T3_0485 or GC56T3_0754 or GC56T3_1293 or MetaCyc_GI2V_823_MONOMER or MetaCyc_GI2V_536_MONOMER.
- pyruvate + ribonucleoside triphosphate <-> ribonucleoside diphosphate + phosphoenolpyruvate in the intracellular. NTP:pyruvate O2-phosphotransferase (EC 2.7.1.40), encoded by GC56T3_0485 or GC56T3_0754.
- H2O + pyruvate + ATP <-> 2 H(+) + AMP + phosphoenolpyruvate + phosphate in the intracellular. ATP:pyruvate,water phosphotransferase (EC 2.7.9.2), encoded by GC56T3_0485 or GC56T3_0754.
- CoA + pyruvate <-> acetyl-CoA(4-) + formate in the intracellular. Acetyl-CoA:formate C-acetyltransferase (EC 1.97.1.4, 2.3.1.54), encoded by GC56T3_1111 or GC56T3_2512 or GC56T3_2513 or GC56T3_2514 or GC56T3_2515 or GC56T3_2833 or GC56T3_2834 or GC56T3_2835 or GC56T3_3234 or GC56T3_3235 or GC56T3_3236.
- CoA + acetyl phosphate(2-) <-> acetyl-CoA(4-) + phosphate in the intracellular. acetyl-CoA:phosphate acetyltransferase (EC 2.3.1.8), encoded by GC56T3_2596 or GC56T3_3400 or MetaCyc_GI2V_3518_MONOMER.
- H(+) + malonyl-CoA(5-) + ADP + phosphate <-> acetyl-CoA(4-) + ATP + bicarbonate in the intracellular. Acetyl-CoA:carbon-dioxide ligase (ADP-forming) (EC 6.4.1.2), encoded by GC56T3_0751 or GC56T3_0752 or GC56T3_1090 or GC56T3_1091 or GC56T3_1908 or GC56T3_1909.
- succinate(2-) + Ubiquinone <-> Ubiquinol + fumarate(2-) in the intracellular. Succinate:ubiquinone oxidoreductase (EC 1.3.5.1), encoded by GC56T3_0819 or GC56T3_0820 or GC56T3_0821.

Subsystem: Pyruvate metabolism